Streptomycin biosynthesis in Priestia filamentosa
Subsystem of KBase model GCF_000972245.3, a genome-scale metabolic model of Priestia filamentosa. It holds 4 reactions and 9 genes.
The model file names no subsystems; reactions are grouped by the subsystem or pathway that their identifiers have in BiGG, VMH, KEGG or MetaCyc, so a group may be only a fragment of its pathway.

1. dTDPglucose 4,6-hydro-lyase (rxn01997_c0), EC 4.2.1.46
   dTDPglucose → H2O + dTDP-4-oxo-6-deoxy-D-glucose  (cytosol)
   Genes: BEH_RS17415

2. 1D-myo-Inositol 3-phosphate phosphohydrolase (rxn00883_c0), EC 3.1.3.25
   H2O + Inositol 3-phosphate → Phosphate + L-Inositol  (cytosol)
   Genes: BEH_RS05280

3. myo-Inositol:NAD+ 2-oxidoreductase (rxn00879_c0), EC 1.1.1.18
   NAD + L-Inositol ⇌ NADH + H+ + 2-Inosose  (cytosol)
   Genes: BEH_RS05820 and BEH_RS09620 and BEH_RS10960 and BEH_RS17510 and BEH_RS13580 and BEH_RS02290

4. ATP:D-glucose 6-phosphotransferase (rxn00216_c0), EC 2.7.1.1, 2.7.1.2
   ATP + D-Glucose ⇌ ADP + H+ + D-glucose-6-phosphate  (cytosol)
   Genes: BEH_RS19755